One subsystem of AGORA2 Escherichia coli MS 45 1, a genome-scale metabolic model of Escherichia coli MS 45 1, version 2.01: 6 reactions and 17 genes.

1. GTP:alpha-D-glucose-1-phosphate guanylyltransferase
   D-Glucose 1-phosphate + GTP + H+ -> GDP-glucose + Diphosphate  (cytosol)
   Genes: WP_000030749.1 or WP_000011621.1 or HMPREF9531_RS15665 or HMPREF9531_RS20285

2. CDP-3,6-dideoxy-D-glucose 2-epimerase
   CDP-3,6-dideoxy-D-glucose <-> CDP-3,6-dideoxy-D-mannose  (cytosol)
   Genes: HMPREF9531_RS08220

3. ADP:glucose-1-phosphate adenylyltransferase
   ADP + D-Glucose 1-phosphate + H+ <-> ADP alpha-D-glucoside(2-) + phosphate  (cytosol)
   Genes: WP_001090357.1

4. Glucose-1-Phosphate Thymidylyltransferase, EC 2.7.7.24
   dTTP + D-Glucose 1-phosphate + H+ -> dTDP-glucose(2-) + Diphosphate  (cytosol)
   Genes: WP_000676064.1 or HMPREF9531_RS07750 or HMPREF9531_RS08235 or WP_000857501.1 or HMPREF9531_RS07110
   MetaNetX MNXR69063

5. DTDPglucose 4, 6-Dehydratase, EC 4.2.1.46
   dTDP-glucose(2-) -> dTDP-4-dehydro-6-deoxy-alpha-D-glucose(2-) + H2O  (cytosol)
   Genes: WP_001226625.1 or WP_000699397.1 or HMPREF9531_RS08230 or HMPREF9531_RS07760
   MetaNetX MNXR5009

6. ATP:D-ribose-5-phosphate 1-phosphotransferase
   ATP + alpha-D-Ribose 5-phosphate <-> ADP + H+ + D-Ribose 1,5-bisphosphate  (cytosol)
   Genes: WP_000068076.1 or HMPREF9531_RS22100

Subsystem: Nucleotide sugar metabolism